Sinorhizobium meliloti 1021 SEED model (ModelSEED/ProjectNotebooks): Methylglyoxal Metabolism
Organism: Sinorhizobium meliloti 1021
3 reactions and 3 genes.

reaction | equation | compartment | EC | gene rule | PMID
(R)-S-Lactoylglutathione methylglyoxal-lyase (isomerizing) | (R)-S-Lactoylglutathione <=> GSH + 2-Oxopropanal | cytosol | 4.4.1.5 | peg.3013 | -
S-(2-Hydroxyacyl)glutathione hydrolase | H2O + (R)-S-Lactoylglutathione => GSH + H+ + D-Lactate | cytosol | 3.1.2.6 | peg.3958 | -
Glycerone-phosphate phospho-lyase | Glycerone-phosphate => Phosphate + H+ + 2-Oxopropanal | cytosol | 4.2.3.3 | peg.1452 | -

Genes: peg.3013, peg.3958, peg.1452